Tyrosine metabolism in Parabacteroides johnsonii DSM 18315
Subsystem of AGORA 1.03 Parabacteroides johnsonii DSM 18315, a genome-scale metabolic model of Parabacteroides johnsonii DSM 18315. It holds 4 reactions and 2 genes.

1. Arogenate dehydrogenase (NAD+) (L_AROND)
   L-Arogenate + NAD+ <-> CO2 + NADH + L-tyrosine  (cytosol)
   Genes: 537006.5.peg.968

2. Tyrosine Transaminase (TYRTA), EC 2.6.1.1, 2.6.1.5, 2.6.1.57
   2-Oxoglutarate + L-tyrosine <-> 3-(4-hydroxyphenyl)pyruvate + L-glutamate(1-)  (cytosol)
   Genes: 537006.5.peg.1277

3. prephenate dehydrogenase (PPND), EC 1.3.1.12
   NAD+ + Prephenate -> 3-(4-hydroxyphenyl)pyruvate + CO2 + NADH  (cytosol)
   Genes: 537006.5.peg.968

4. PrephenateNADP+ oxidoreductase(decarboxylating) (PPND2), EC 1.3.1.13
   NADP+ + Prephenate -> 3-(4-hydroxyphenyl)pyruvate + CO2 + NADPH  (cytosol)
   Genes: 537006.5.peg.968

Genes: 537006.5.peg.968, 537006.5.peg.1277